Butanoate metabolism in Acinetobacter baumannii strain 470.3106
Subsystem of iCN718 strain model 470.3106, a genome-scale metabolic model of Acinetobacter baumannii strain 470.3106. It holds 15 reactions and 39 genes.

- Butanal C4H8O + H+ + NADH <-> 1-Butanol + NAD+ in the cytosol. Butanol synthase (EC 1.1.1, 1.1.1.-), encoded by ABAYE0043 or ABAYE0109 or ABAYE0479 or ABAYE2589 or ABAYE2607 or ABAYE2613 or ABAYE2845 or ABAYE3187 or ABAYE3378.
- 4-Aminobutanal + H2O + NAD+ -> 4-Aminobutanoate + 2 H+ + NADH in the cytosol. Aminobutyraldehyde dehydrogenase (EC 1.2.1.-, 1.2.1.19, 1.2.1.3), encoded by ABAYE1028 or ABAYE1460 or ABAYE2333 or ABAYE2837.
- 4-Aminobutanoate + 2-Oxoglutarate <-> L-Glutamate + Succinic semialdehyde in the cytosol. 4-aminobutyrate transaminase (EC 2.6.1.19), encoded by ABAYE0209.
- H2O + NAD+ + Succinic semialdehyde -> 2 H+ + NADH + Succinate in the cytosol. Succinate-semialdehyde dehydrogenase (NAD) (EC 1.2.1.16, 1.2.1.24), encoded by gabD or gabD or gabD.
- Acetoacetate + Succinyl-CoA <-> Acetoacetyl-CoA + Succinate in the cytosol. 3-oxoacid CoA-transferase (Succinyl-CoA: acetoacetate) (EC 2.8.3.5), encoded by ABAYE1913 and ABAYE1914.
- Acetoacetyl-CoA + H+ + NADH <-> (S)-3-Hydroxybutanoyl-CoA + NAD+ in the cytosol. 3-hydroxyacyl-CoA dehydrogenase (acetoacetyl-CoA) (EC 1.1.1.35), encoded by ABAYE1411 or ABAYE2460 or ABAYE3470.
- Acetoacetyl-CoA + H+ + NADPH <-> (S)-3-Hydroxybutanoyl-CoA + NADP+ in the cytosol. 3-Hydroxybutanoyl-CoA:NADP+ oxidoreductase (EC 1.1.1.157, 1.1.1.35), encoded by ABAYE2306 or ABAYE2368.
- (S)-3-Hydroxybutanoyl-CoA <-> (R)-3-Hydroxybutyryl-CoA in the cytosol. 3 hydroxyacyl CoA dehydratase  3 hydroxybutanoyl CoA, encoded by ABAYE0628 or ABAYE3470.
- H2O + NADP+ + Succinic semialdehyde -> 2 H+ + NADPH + Succinate in the cytosol. Succinate-semialdehyde dehydrogenase (NADP) (EC 1.2.1.16, 1.2.1.79), encoded by gabD or gabD or gabD.
- (R)-3-Hydroxybutanoate + NAD+ <-> Acetoacetate + H+ + NADH in the cytosol. 3-HYDROXYBUTYRATE-DEHYDROGENASE-RXN (EC 1.1.1.30), encoded by ABAYE1909.
- R R 2 3 Butanediol C4H10O2 + NAD+ <-> R Acetoin C4H8O2 + H+ + NADH in the cytosol. R R  butanediol dehydrogenase (EC 1.1.1.4), encoded by ABAYE1943.
- R Acetoin C4H8O2 + NAD+ -> Diacetyl C4H6O2 + H+ + NADH in the cytosol. Acetoin dehydrogenase (EC 1.1.1.303), encoded by ABAYE1944.
- R Acetoin C4H8O2 + NADP+ -> Diacetyl C4H6O2 + H+ + NADPH in the cytosol. Acetoin dehydrogenase, encoded by ABAYE1944.
- D-Malate + NAD+ -> CO2 + NADH + Pyruvate in the cytosol. Malate decarboxylating oxidoreductase (decarboxylating) (EC 1.1.1.83), encoded by ABAYE2964.
- Hydroxymethylglutaryl CoA C27H39N7O20P3S -> Acetoacetate + Acetyl-CoA + H+ in the cytosol. HMGL_2, encoded by ABAYE0482 or ABAYE0915 or ABAYE2065 or ABAYE2290 or ABAYE2304 or ABAYE2311 or ABAYE2369 or ABAYE2370 or ABAYE2852 or ABAYE3186 or ABAYE3470 or ABAYE3763 or ABAYE3764.

Genes: ABAYE1411, ABAYE2460, ABAYE3470, ABAYE0043, ABAYE0109, ABAYE0479, ABAYE2589, ABAYE2607, ABAYE2613, ABAYE2845, ABAYE3187, ABAYE3378, gabD, ABAYE0209, ABAYE1028, ABAYE1460, ABAYE2333, ABAYE2837, ABAYE2306, ABAYE2368, ABAYE1909, ABAYE1943, ABAYE1944, ABAYE2964, ABAYE1913, ABAYE1914, ABAYE0628, ABAYE0482, ABAYE0915, ABAYE2065, ABAYE2290, ABAYE2304, ABAYE2311, ABAYE2369, ABAYE2370, ABAYE2852, ABAYE3186, ABAYE3763, ABAYE3764